RNA polymerase - Buchnera aphidicola LL01 (Acyrthosiphon pisum)
KEGG pathway bua03020
Organism: Buchnera aphidicola LL01 (Acyrthosiphon pisum) (Prokaryotes > Bacteria > Enterobacteria > Buchnera)
The steps and any description are KEGG's general ones. This genome's genes are matched to them by orthology.
Class: Genetic Information Processing > Transcription

## Genes
* rpoB (CWO_00170): DNA-directed RNA polymerase subunit beta [K03043; EC 2.7.7.6]
* CWO_00165: DNA-directed RNA polymerase subunit beta' [K03046; EC 2.7.7.6]
* CWO_02640: DNA-directed RNA polymerase subunit alpha [K03040; EC 2.7.7.6]
